# Cardiolipin Biosynthesis CL(18:0/20:2(11Z,14Z)/20:5(5Z,8Z,11Z,14Z,17Z)/18:2(9Z,12Z)) (SMP0213126)

Organism: Homo sapiens
Category: Metabolite Pathway / Metabolic

## Description
Cardiolipin (CL) is an important component of the inner mitochondrial membrane where it constitutes about 20% of the total lipid composition. It is essential for the optimal function of numerous enzymes that are involved in mitochondrial energy metabolism (Wikipedia). Cardiolipin biosynthesis occurs mainly in the mitochondria, but there also exists an alternative synthesis route for CDP-diacylglycerol that takes place in the endoplasmic reticulum. This second route may supplement this pathway. All membrane-localized enzymes are coloured dark green in the image. First, dihydroxyacetone phosphate (or glycerone phosphate) from glycolysis is used by the cytosolic enzyme glycerol-3-phosphate dehydrogenase [NAD(+)] to synthesize sn-glycerol 3-phosphate. Second, the mitochondrial outer membrane enzyme glycerol-3-phosphate acyltransferase esterifies an acyl-group to the sn-1 position of sn-glycerol 3-phosphate to form 1-acyl-sn-glycerol 3-phosphate (lysophosphatidic acid or LPA). Third, the enzyme 1-acyl-sn-glycerol-3-phosphate acyltransferase converts LPA into phosphatidic acid (PA or 1,2-diacyl-sn-glycerol 3-phosphate) by esterifying an acyl-group to the sn-2 position of the glycerol backbone. PA is then transferred to the inner mitochondrial membrane to continue cardiolipin synthesis. Fourth, magnesium-dependent phosphatidate cytidylyltransferase catalyzes the conversion of PA into CDP-diacylglycerol. Fifth, CDP-diacylglycerol--glycerol-3-phosphate 3-phosphatidyltransferase synthesizes phosphatidylglycerophosphate (PGP). Sixth, phosphatidylglycerophosphatase and protein-tyrosine phosphatase dephosphorylates PGP to form phosphatidylglycerol (PG). Last, cardiolipin synthase catalyzes the synthesis of cardiolipin by transferring a phosphatidyl group from a second CDP-diacylglycerol to PG. It requires a divalent metal cation cofactor.

## Reactions among these elements
1. Dihydroxyacetone phosphate + NADH => Glycerol 3-phosphate + NAD; enzyme: Glycerol-3-phosphate dehydrogenase [NAD(+)], cytoplasmic (GPD1)
2. LysoPA(18:0/0:0) + Eicosadienoyl-CoA => Coenzyme A + PA(18:0/20:2(11Z,14Z)); enzyme: 1-Acyl-sn-glycerol-3-phosphate acyltransferase epsilon

## Proteins
Glycerol-3-phosphate dehydrogenase [NAD(+)], cytoplasmic (GPD1, P21695); 1-Acyl-sn-glycerol-3-phosphate acyltransferase epsilon (AGPAT5, Q9NUQ2); Phosphatidate cytidylyltransferase 2 (CDS2, O95674); CDP-diacylglycerol--glycerol-3-phosphate 3-phosphatidyltransferase, mitochondrial (PGS1, Q32NB8); Phosphatidylglycerophosphatase and protein-tyrosine phosphatase 1 (PTPMT1, Q8WUK0); Cardiolipin synthase (CRLS1, Q9UJA2); Glycerol-3-phosphate acyltransferase

## Genes in the diagram
GPAM

## Metabolites
Coenzyme A; Cytidine monophosphate; Cytidine triphosphate; Dihydroxyacetone phosphate; Eicosadienoyl-CoA; Glycerol 3-phosphate; Heptadecanoyl-CoA; Hydrogen Ion; LysoPA(18:0/0:0); NAD; NADH; PA(18:0/20:2(11Z,14Z)); PG(16:0/16:0); Phosphate; Pyrophosphate; Water

## References
PMID 16678169, PMID 21173190, PMID 22409430, PMID 16460752, PMID 24549054, PMID 7772607, PMID 14702039, PMID 17974005